Cardiolipin Biosynthesis CL(16:0/16:0/16:1(9Z)/20:1(13Z)) (PW012431)

Organism: Saccharomyces cerevisiae S288C
Source: YMDB

Proteins:
Probable 1-acyl-sn-glycerol-3-phosphate acyltransferase (SLC1, YDL052C, P33333); Glycerol-3-phosphate O-acyltransferase 1 (GPT1, YBL011W, P32784); Glycerol-3-phosphate O-acyltransferase 2 (GPT2, YKR067W, P36148); Lysophospholipid acyltransferase (ALE1, YOR175C, Q08548); CDP-diacylglycerol--glycerol-3-phosphate 3-phosphatidyltransferase (PGS1, YCL004W, P25578); Phosphatidate cytidylyltransferase (CDS1, YBR029C, P38221); Cardiolipin synthase (CRD1, YDL142C, Q07560); Lipase 5 (TGL5, YOR081C, Q12043); Lipase 4 (TGL4, YKR089C, P36165); Phosphatidylglycerophosphatase GEP4, mitochondrial (GEP4, YHR100C, P38812); Taz1p (N1NWI7); Cld1p (N1P9W4); Mitochondrial distribution and morphology protein 35 (MDM35, YKL053C-A, O60200); Mitochondrial distribution and morphology protein 10 (MDM10, YAL010C, P18409); Maintenance of mitochondrial morphology protein 1 (MMM1, YLL006W, P41800); Mitochondrial distribution and morphology protein 34 (MDM34, YGL219C, P53083); Phosphatidate cytidylyltransferase, mitochondrial (TAM41, YGR046W, P53230); Protein UPS1, mitochondrial (UPS1, YLR193C, Q05776); Lysophosphatidic acid:oleoyl-CoA acyltransferase 1 (LOA1, YPR139C, Q06508); Mitochondrial distribution and morphology protein 12 (MDM12, YOL009C, Q92328)

Metabolites:
Coenzyme A; Glycerol 3-phosphate; Pyrophosphate; LPA(16:0/0:0); Cytidine triphosphate; Palmityl-CoA; Dihydroxyacetone phosphate; Cytidine monophosphate; NADPH; NADP; hexadec-2-enoyl-CoA; palmitoyl-CoA; hydron; water; phosphate; PA(16:0/16:0); PA(16:0/16:1(9Z)); CL(16:0/16:0/16:1(9Z)/20:1(13Z)); 1-MLCL(0:0/16:0/16:0/16:0); 2-MLCL(16:0/16:0/16:0/0:0); CDP-DG(16:0/16:0); CDP-DG(16:1(9Z)/20:1(13Z)); PGP(16:0/16:0); PG(16:0/16:0); Glycerone phosphate

Reactions of these enzymes among the pathway's metabolites:
1. PA(16:0/16:0) + hydron + Cytidine triphosphate => Pyrophosphate + CDP-DG(16:0/16:0); enzyme: Phosphatidate cytidylyltransferase (CDS1), Phosphatidate cytidylyltransferase, mitochondrial (TAM41)
2. CDP-DG(16:0/16:0) + Glycerol 3-phosphate => PGP(16:0/16:0) + hydron + Cytidine monophosphate; enzyme: CDP-diacylglycerol--glycerol-3-phosphate 3-phosphatidyltransferase (PGS1)
3. PGP(16:0/16:0) + water => phosphate + PG(16:0/16:0); enzyme: Phosphatidylglycerophosphatase GEP4, mitochondrial (GEP4)
4. PG(16:0/16:0) + CDP-DG(16:1(9Z)/20:1(13Z)) => Cytidine monophosphate + Hydrogen Ion + CL(16:0/16:0/16:1(9Z)/20:1(13Z)); enzyme: Cardiolipin synthase (CRD1)
5. CL(16:0/16:0/16:1(9Z)/20:1(13Z)) => 1-MLCL(0:0/16:0/16:0/16:0); enzyme: Cld1p (N1P9W4)
6. 2-MLCL(16:0/16:0/16:0/0:0) => CL(16:0/16:0/16:1(9Z)/20:1(13Z)); enzyme: Taz1p (N1NWI7)